Clostridium beijerincki beijerinckii NCIMB 8052 (ModelSEED/ProjectNotebooks): Nicotinate and nicotinamide metabolism
Organism: an organism or community that the file does not name
15 reactions and 12 genes.
The model file names no subsystems; reactions are grouped by the subsystem or pathway that their identifiers have in BiGG, VMH, KEGG or MetaCyc, so a group may be only a fragment of its pathway.

reaction | equation | compartment | EC | gene rule | PMID
rxn00941: Nicotinamide-nucleotide:pyrophosphate | Nicotinamide ribonucleotide + PPi <-> H+ + Nicotinamide + PRPP | cytosol | 2.4.2.12 | peg_2056 | -
rxn01265: Nicotinate D-ribonucleotide:pyrophosphate phosphoribosyltransferase | Nicotinate ribonucleotide + PPi <-> H+ + Niacin + PRPP | cytosol | 2.4.2.11 | peg_1328 | -
rxn02402: Nicotinate-nucleotide:pyrophosphate phosphoribosyltransferase | 2 H+ + Quinolinate + PRPP -> CO2 + Nicotinate ribonucleotide + PPi | cytosol | 2.4.2.19 | peg_788 | -
rxn02155: ATP:nicotinamide-nucleotide adenylyltransferase | ATP + Nicotinate ribonucleotide <-> PPi + Deamido-NAD | cytosol | 2.7.7.1, 2.7.7.18 | peg_511 | -
rxn00138: Deamino-NAD+:ammonia ligase (AMP-forming) | ATP + NH3 + Deamido-NAD -> PPi + AMP + NAD | cytosol | 6.3.1.5, 6.3.5.1 | peg_1038 | -
rxn00190: Deamido-NAD+:L-glutamine amido-ligase (AMP-forming) | ATP + H2O + L-Glutamine + Deamido-NAD -> L-Glutamate + PPi + AMP + NAD | cytosol | 6.3.5.1 | peg_1038 | -
rxn02400: Nicotinate D-ribonucleotide phosphohydrolase | H2O + Nicotinate ribonucleotide -> H+ + Nicotinate D-ribonucleoside + Phosphate | cytosol | 3.1.3.5 | peg_632 | -
rxn01647: Nicotinate D-ribonucleoside:orthophosphate ribosyltransferase | Nicotinate D-ribonucleoside + Phosphate <-> Ribose 1-phosphate + Niacin | cytosol | 2.4.2.1 | peg_4062 or peg_3071 | -
rxn01646: N-Ribosylnicotinamide:orthophosphate ribosyltransferase | N-Ribosylnicotinamide + Phosphate <-> Nicotinamide + Ribose 1-phosphate | cytosol | 2.4.2.1 | peg_4062 or peg_3071 | -
rxn00938: Nicotinamide amidohydrolase | Nicotinamide + H2O -> NH3 + Niacin | cytosol | 3.5.1.19, 3.5.1.4 | peg_2055 | -
rxn00338: L-aspartate oxidase | L-Aspartate + O2 -> H+ + Iminoaspartate + H2O2 | cytosol | 1.4.3.16 | peg_787 | -
rxn02988: quinolinate synthase | Iminoaspartate + Glycerone-phosphate -> H+ + Quinolinate + 2 H2O + Phosphate | cytosol | 2.5.1.72 | peg_786 | -
rxn01670: Nicotinamide ribonucleotide phosphohydrolase | Nicotinamide ribonucleotide + H2O -> H+ + N-Ribosylnicotinamide + Phosphate | cytosol | 3.1.3.5 | peg_632 | -
rxn00105: ATP:nicotinamide-nucleotide adenylyltransferase | ATP + Nicotinamide ribonucleotide <-> PPi + NAD | cytosol | 2.7.7.1, 2.7.7.18 | peg_511 | -
rxn00077: ATP:NAD+ 2'-phosphotransferase | ATP + NAD <-> NADP + ADP | cytosol | 2.7.1.23 | peg_1690 | -

Genes: peg_2056, peg_2055, peg_4062, peg_3071, peg_787, peg_786, peg_1328, peg_632, peg_511, peg_1038, peg_788, peg_1690